Transport, periplasmatic in Escherichia coli PA47 (part 3 of 6)
Subsystem of AGORA2 Escherichia coli PA47, a genome-scale metabolic model of Escherichia coli PA47, version 2.01. It holds 1129 reactions.

370. Copper transport via ABC system, periplasmatic (Cuabcpp)
   ATP [cytosol] + Cu2+ [periplasm] + H2O [cytosol] => ADP [cytosol] + Cu2+ [cytosol] + H+ [cytosol] + phosphate [cytosol]

371. Copper export via ATPase, periplasmatic (Cut1pp)
   ATP [cytosol] + Cu2+ [cytosol] + H2O [cytosol] => ADP [cytosol] + Cu2+ [periplasm] + H+ [cytosol] + phosphate [cytosol]

372. cerivastatin-M1-glucuronide diffusion extracellular to periplasm (CVM1GLUCtex)
   cerivastatin-M1-glucuronide [extracellular space] <=> cerivastatin-M1-glucuronide [periplasm]

373. Glucuronate transport in via proton symport cerivastatin-M1-glucuronide, periplasmatic (CVM1GLUCt2pp)
   cerivastatin-M1-glucuronide [periplasm] + H+ [periplasm] => cerivastatin-M1-glucuronide [cytosol] + H+ [cytosol]

374. cerivastatin-M23-glucuronide diffusion extracellular to periplasm (CVM23GLUCtex)
   cerivastatin-M23-glucuronide [extracellular space] <=> cerivastatin-M23-glucuronide [periplasm]

375. Glucuronate transport in via proton symport cerivastatin-M23-glucuronide, periplasmatic (CVM23GLUCt2pp)
   cerivastatin-M23-glucuronide [periplasm] + H+ [periplasm] => cerivastatin-M23-glucuronide [cytosol] + H+ [cytosol]

376. Cyanate diffusion extracellular to periplasm (CYNTtex)
   Cyanate [extracellular space] <=> Cyanate [periplasm]

377. Cyanate transport via proton symport, periplasmatic (CYNTt2pp)
   Cyanate [periplasm] + H+ [periplasm] => Cyanate [cytosol] + H+ [cytosol]

378. Cytidine diffusion extracellular to periplasm (CYTDtex)
   Cytidine [extracellular space] <=> Cytidine [periplasm]

379. cytidine transport in via proton symport, periplasmatic (CYTDt2pp)
   Cytidine [periplasm] + H+ [periplasm] => Cytidine [cytosol] + H+ [cytosol]

380. Cytidine Transport in via Sodium Symport, periplasmatic (CYTDt4pp)
   Cytidine [periplasm] + Sodium [periplasm] => Cytidine [cytosol] + Sodium [cytosol]

381. Clonazepam diffusion extracellular to periplasm (CZPtex)
   Clonazepam [extracellular space] <=> Clonazepam [periplasm]

382. Deaminated Amiodarone Glucuronide (M14) diffusion extracellular to periplasm (DAA_GLCtex)
   Deaminated Amiodarone Glucuronide (M14) [extracellular space] <=> Deaminated Amiodarone Glucuronide (M14) [periplasm]

383. Glucuronate transport in via proton symport Deaminated Amiodarone Glucuronide (M14), periplasmatic (DAA_GLCt2pp)
   Deaminated Amiodarone Glucuronide (M14) [periplasm] + H+ [periplasm] => Deaminated Amiodarone Glucuronide (M14) [cytosol] + H+ [cytosol]

384. beta-glucuronidase reaction product export Deaminated Amiodarone (M5), periplasmatic (DAAtepp)
   Deaminated Amiodarone (M5) [cytosol] => Deaminated Amiodarone (M5) [periplasm]

385. Deaminated Amiodarone (M5) diffusion extracellular to periplasm (DAAtex)
   Deaminated Amiodarone (M5) [extracellular space] <=> Deaminated Amiodarone (M5) [periplasm]

386. 2-deoxyadenosine diffusion extracellular to periplasm (DAD_2tex)
   2-deoxyadenosine [extracellular space] <=> 2-deoxyadenosine [periplasm]

387. deoxyadenosine transport in via proton symport reversible, periplasmatic (DADNt2rpp)
   2-deoxyadenosine [periplasm] + H+ [periplasm] <=> 2-deoxyadenosine [cytosol] + H+ [cytosol]

388. Diclofenac Acyl Glucuronide diffusion extracellular to periplasm (DCF_GLCtex)
   Diclofenac Acyl Glucuronide [extracellular space] <=> Diclofenac Acyl Glucuronide [periplasm]

389. Glucuronate transport in via proton symport Diclofenac Acyl Glucuronide, periplasmatic (DCF_GLCt2pp)
   Diclofenac Acyl Glucuronide [periplasm] + H+ [periplasm] => Diclofenac Acyl Glucuronide [cytosol] + H+ [cytosol]

390. beta-glucuronidase reaction product export Diclofenac, periplasmatic (DCFtepp)
   Diclofenac [cytosol] => Diclofenac [periplasm]

391. Diclofenac diffusion extracellular to periplasm (DCFtex)
   Diclofenac [extracellular space] <=> Diclofenac [periplasm]

392. Deoxycytidine diffusion extracellular to periplasm (DCYTtex)
   Deoxycytidine [extracellular space] <=> Deoxycytidine [periplasm]

393. deoxycytidine transport in via proton symport reversible, periplasmatic (DCYTt2rpp)
   Deoxycytidine [periplasm] + H+ [periplasm] <=> Deoxycytidine [cytosol] + H+ [cytosol]

394. Di-N-Desethylamiodarone Glucuronide Conjugate (DDEA_Glc)  diffusion extracellular to periplasm (DDEA_GLCtex)
   Di-N-Desethylamiodarone Glucuronide Conjugate (DDEA_Glc) [extracellular space] <=> Di-N-Desethylamiodarone Glucuronide Conjugate (DDEA_Glc) [periplasm]

395. Glucuronate transport in via proton symport Di-N-Desethylamiodarone Glucuronide Conjugate (DDEA_Glc), periplasmatic (DDEA_GLCt2pp)
   Di-N-Desethylamiodarone Glucuronide Conjugate (DDEA_Glc) [periplasm] + H+ [periplasm] => Di-N-Desethylamiodarone Glucuronide Conjugate (DDEA_Glc) [cytosol] + H+ [cytosol]

396. beta-glucuronidase reaction product export Di-N-Desethylamiodarone (DDEA), periplasmatic (DDEAtepp)
   Di-N-Desethylamiodarone (DDEA) [cytosol] => Di-N-Desethylamiodarone (DDEA) [periplasm]

397. Di-N-Desethylamiodarone (DDEA)  diffusion extracellular to periplasm (DDEAtex)
   Di-N-Desethylamiodarone (DDEA) [extracellular space] <=> Di-N-Desethylamiodarone (DDEA) [periplasm]

398. Desmethylastemozole Glucuronide diffusion extracellular to periplasm (DES_ASTZL_GLCtex)
   Desmethylastemozole Glucuronide [extracellular space] <=> Desmethylastemozole Glucuronide [periplasm]

399. Glucuronate transport in via proton symport Desmethylastemozole Glucuronide, periplasmatic (DES_ASTZL_GLCt2pp)
   Desmethylastemozole Glucuronide [periplasm] + H+ [periplasm] => Desmethylastemozole Glucuronide [cytosol] + H+ [cytosol]

400. beta-glucuronidase reaction product export Desmethylastemizole, periplasmatic (DES_ASTZLtepp)
   Desmethylastemizole [cytosol] => Desmethylastemizole [periplasm]

401. Desmethylastemizole diffusion extracellular to periplasm (DES_ASTZLtex)
   Desmethylastemizole [extracellular space] <=> Desmethylastemizole [periplasm]

402. Gemcitabine diffusion extracellular to periplasm (DFDCYTDtex)
   Gemcitabine [extracellular space] <=> Gemcitabine [periplasm]

403. Cytidine Deaminase (Gemcitabine), periplasmatic (DFDCYTDDepp)
   Gemcitabine + H2O + H+ => 2,2-Difluorodeoxyuridine + Ammonium  (periplasm)

404. 2,2-Difluorodeoxyuridine diffusion extracellular to periplasm (DFDURItex)
   2,2-Difluorodeoxyuridine [extracellular space] <=> 2,2-Difluorodeoxyuridine [periplasm]

405. Deoxyguanosine diffusion extracellular to periplasm (DGSNtex)
   Deoxyguanosine [extracellular space] <=> Deoxyguanosine [periplasm]

406. deoxyguanosine transport in via proton symport, periplasmatic (DGSNt2pp)
   Deoxyguanosine [periplasm] + H+ [periplasm] => Deoxyguanosine [cytosol] + H+ [cytosol]

407. 2,3-dihydroxicinnamic acid diffusion extracellular to periplasm (DHCINNMtex)
   2,3-dihydroxicinnamic acid [extracellular space] <=> 2,3-dihydroxicinnamic acid [periplasm]

408. 2,3-dihydroxicinnamic acid transport in via proton symport reversible, periplasmatic (DHCINNMt2rpp)
   2,3-dihydroxicinnamic acid [periplasm] + H+ [periplasm] <=> 2,3-dihydroxicinnamic acid [cytosol] + H+ [cytosol]

409. 3-(2,3-Dihydroxyphenyl)propanoate diffusion extracellular to periplasm (DHPPPNtex)
   3-(2,3-Dihydroxyphenyl)propanoate [extracellular space] <=> 3-(2,3-Dihydroxyphenyl)propanoate [periplasm]

410. 3-(2,3-Dihydroxyphenyl)propanoate transport in via proton symport reversible, periplasmatic (DHPPPNt2rpp)
   3-(2,3-Dihydroxyphenyl)propanoate [periplasm] + H+ [periplasm] <=> 3-(2,3-Dihydroxyphenyl)propanoate [cytosol] + H+ [cytosol]

411. Digoxin 16-Glucuronide diffusion extracellular to periplasm (DIGOXIN_GLCtex)
   Digoxin 16-Glucuronide [extracellular space] <=> Digoxin 16-Glucuronide [periplasm]

412. Glucuronate transport in via proton symport Digoxin 16-Glucuronide, periplasmatic (DIGOXIN_GLCt2pp)
   Digoxin 16-Glucuronide [periplasm] + H+ [periplasm] => Digoxin 16-Glucuronide [cytosol] + H+ [cytosol]

413. beta-glucuronidase reaction product export Digoxin, periplasmatic (DIGOXINtepp)
   Digoxin [cytosol] => Digoxin [periplasm]

414. Digoxin diffusion extracellular to periplasm (DIGOXINtex)
   Digoxin [extracellular space] <=> Digoxin [periplasm]

415. Deoxyinosine diffusion extracellular to periplasm (DINtex)
   Deoxyinosine [extracellular space] <=> Deoxyinosine [periplasm]

416. deoxyinosine transport in via proton symport, periplasmatic (DINSt2pp)
   Deoxyinosine [periplasm] + H+ [periplasm] => Deoxyinosine [cytosol] + H+ [cytosol]

417. Deleobuvir Glucuronide diffusion extracellular to periplasm (DLB_GLCtex)
   Deleobuvir Glucuronide [extracellular space] <=> Deleobuvir Glucuronide [periplasm]

418. Glucuronate transport in via proton symport Deleobuvir Glucuronide, periplasmatic (DLB_GLCt2pp)
   Deleobuvir Glucuronide [periplasm] + H+ [periplasm] => Deleobuvir Glucuronide [cytosol] + H+ [cytosol]

419. beta-glucuronidase reaction product export Deleobuvir, periplasmatic (DLBtepp)
   Deleobuvir [cytosol] => Deleobuvir [periplasm]

420. Deleobuvir diffusion extracellular to periplasm (DLBtex)
   Deleobuvir [extracellular space] <=> Deleobuvir [periplasm]

421. Dimethylamine diffusion extracellular to periplasm (DMAtex)
   Dimethylamine [extracellular space] <=> Dimethylamine [periplasm]

422. Dimethylamine transport via proton symport, reversible, periplasmatic (DMAt2rpp)
   Dimethylamine [periplasm] + H+ [periplasm] <=> Dimethylamine [cytosol] + H+ [cytosol]

423. Dimethyl sulfoxide diffusion extracellular to periplasm (DMSOtex)
   Dimethyl sulfoxide [extracellular space] <=> Dimethyl sulfoxide [periplasm]

424. Dimethyl sulfide diffusion extracellular to periplasm (DMStex)
   Dimethyl sulfide [extracellular space] <=> Dimethyl sulfide [periplasm]

425. beta-glucuronidase reaction product export 5-O-Desmethyl Donepezil, periplasmatic (DNPZ_5DEStepp)
   5-O-Desmethyl Donepezil [cytosol] => 5-O-Desmethyl Donepezil [periplasm]

426. 5-O-Desmethyl Donepezil diffusion extracellular to periplasm (DNPZ_5DEStex)
   5-O-Desmethyl Donepezil [extracellular space] <=> 5-O-Desmethyl Donepezil [periplasm]

427. beta-glucuronidase reaction product export 6-O-Desmethyldonepezil, periplasmatic (DNPZ_6DEStepp)
   6-O-Desmethyldonepezil [cytosol] => 6-O-Desmethyldonepezil [periplasm]

428. 6-O-Desmethyldonepezil diffusion extracellular to periplasm (DNPZ_6DEStex)
   6-O-Desmethyldonepezil [extracellular space] <=> 6-O-Desmethyldonepezil [periplasm]

429. Donepezil Metabolite M11 diffusion extracellular to periplasm (DNPZ_M11tex)
   Donepezil Metabolite M11 [extracellular space] <=> Donepezil Metabolite M11 [periplasm]

430. Glucuronate transport in via proton symport Donepezil Metabolite M11, periplasmatic (DNPZ_M11t2pp)
   Donepezil Metabolite M11 [periplasm] + H+ [periplasm] => Donepezil Metabolite M11 [cytosol] + H+ [cytosol]

431. Donepezil Metabolite M12 diffusion extracellular to periplasm (DNPZ_M12tex)
   Donepezil Metabolite M12 [extracellular space] <=> Donepezil Metabolite M12 [periplasm]

432. Glucuronate transport in via proton symport Donepezil Metabolite M12, periplasmatic (DNPZ_M12t2pp)
   Donepezil Metabolite M12 [periplasm] + H+ [periplasm] => Donepezil Metabolite M12 [cytosol] + H+ [cytosol]

433. Donepezil Metabolite M13 diffusion extracellular to periplasm (DNPZ_M13tex)
   Donepezil Metabolite M13 [extracellular space] <=> Donepezil Metabolite M13 [periplasm]

434. Glucuronate transport in via proton symport Donepezil Metabolite M13, periplasmatic (DNPZ_M13t2pp)
   Donepezil Metabolite M13 [periplasm] + H+ [periplasm] => Donepezil Metabolite M13 [cytosol] + H+ [cytosol]

435. Donepezil Metabolite M14 diffusion extracellular to periplasm (DNPZ_M14tex)
   Donepezil Metabolite M14 [extracellular space] <=> Donepezil Metabolite M14 [periplasm]

436. Glucuronate transport in via proton symport Donepezil Metabolite M14, periplasmatic (DNPZ_M14t2pp)
   Donepezil Metabolite M14 [periplasm] + H+ [periplasm] => Donepezil Metabolite M14 [cytosol] + H+ [cytosol]

437. beta-glucuronidase reaction product export Donepezil Metabolite M9, periplasmatic (DNPZ_M9tepp)
   Donepezil Metabolite M9 [cytosol] => Donepezil Metabolite M9 [periplasm]

438. Donepezil Metabolite M9 diffusion extracellular to periplasm (DNPZ_M9tex)
   Donepezil Metabolite M9 [extracellular space] <=> Donepezil Metabolite M9 [periplasm]

439. Etravarine Dihydroxylated Glucuronide diffusion extracellular to periplasm (DOH_ETR_GLCtex)
   Etravarine Dihydroxylated Glucuronide [extracellular space] <=> Etravarine Dihydroxylated Glucuronide [periplasm]

440. Glucuronate transport in via proton symport Etravarine Dihydroxylated Glucuronide, periplasmatic (DOH_ETR_GLCt2pp)
   Etravarine Dihydroxylated Glucuronide [periplasm] + H+ [periplasm] => Etravarine Dihydroxylated Glucuronide [cytosol] + H+ [cytosol]

441. beta-glucuronidase reaction product export Etravarine Dihydroxylated (M4  M5  M6), periplasmatic (DOH_ETRtepp)
   Etravarine Dihydroxylated (M4, M5, M6) [cytosol] => Etravarine Dihydroxylated (M4, M5, M6) [periplasm]

442. Etravarine Dihydroxylated (M4, M5, M6) diffusion extracellular to periplasm (DOH_ETRtex)
   Etravarine Dihydroxylated (M4, M5, M6) [extracellular space] <=> Etravarine Dihydroxylated (M4, M5, M6) [periplasm]

443. Dihydroxyvoriconazole Glucuronide diffusion extracellular to periplasm (DOH_VCZ_GLCtex)
   Dihydroxyvoriconazole Glucuronide [extracellular space] <=> Dihydroxyvoriconazole Glucuronide [periplasm]

444. Glucuronate transport in via proton symport Dihydroxyvoriconazole Glucuronide, periplasmatic (DOH_VCZ_GLCt2pp)
   Dihydroxyvoriconazole Glucuronide [periplasm] + H+ [periplasm] => Dihydroxyvoriconazole Glucuronide [cytosol] + H+ [cytosol]

445. beta-glucuronidase reaction product export Dihydroxyvoriconazole, periplasmatic (DOH_VCZtepp)
   Dihydroxyvoriconazole [cytosol] => Dihydroxyvoriconazole [periplasm]

446. Dihydroxyvoriconazole diffusion extracellular to periplasm (DOH_VCZtex)
   Dihydroxyvoriconazole [extracellular space] <=> Dihydroxyvoriconazole [periplasm]

447. 2-deoxy-D-ribose diffusion extracellular to periplasm (DRIBtex)
   2-deoxy-D-ribose [extracellular space] <=> 2-deoxy-D-ribose [periplasm]

448. Deoxyribose transport via ABC system, periplasmatic (DRIBabcpp)
   ATP [cytosol] + 2-deoxy-D-ribose [periplasm] + H2O [cytosol] => ADP [cytosol] + 2-deoxy-D-ribose [cytosol] + H+ [cytosol] + phosphate [cytosol]

449. Deoxyuridine diffusion extracellular to periplasm (DURItex)
   Deoxyuridine [extracellular space] <=> Deoxyuridine [periplasm]

450. deoxyuridine transport in via proton symport, periplasmatic (DURIt2pp)
   Deoxyuridine [periplasm] + H+ [periplasm] => Deoxyuridine [cytosol] + H+ [cytosol]

451. Dextrorphan O-Glucuronide diffusion extracellular to periplasm (DXO_GLCtex)
   Dextrorphan O-Glucuronide [extracellular space] <=> Dextrorphan O-Glucuronide [periplasm]

452. Glucuronate transport in via proton symport Dextrorphan O-Glucuronide, periplasmatic (DXO_GLCt2pp)
   Dextrorphan O-Glucuronide [periplasm] + H+ [periplasm] => Dextrorphan O-Glucuronide [cytosol] + H+ [cytosol]

453. beta-glucuronidase reaction product export Dextrorphan, periplasmatic (DXOtepp)
   Dextrorphan [cytosol] => Dextrorphan [periplasm]

454. Dextrorphan diffusion extracellular to periplasm (DXOtex)
   Dextrorphan [extracellular space] <=> Dextrorphan [periplasm]

455. Efavirenz Glucuronide diffusion extracellular to periplasm (EFV_GLCtex)
   Efavirenz Glucuronide [extracellular space] <=> Efavirenz Glucuronide [periplasm]

456. Glucuronate transport in via proton symport Efavirenz Glucuronide, periplasmatic (EFV_GLCt2pp)
   Efavirenz Glucuronide [periplasm] + H+ [periplasm] => Efavirenz Glucuronide [cytosol] + H+ [cytosol]

457. beta-glucuronidase reaction product export Efavirenz, periplasmatic (EFVtepp)
   Efavirenz [cytosol] => Efavirenz [periplasm]

458. Efavirenz diffusion extracellular to periplasm (EFVtex)
   Efavirenz [extracellular space] <=> Efavirenz [periplasm]

459. Eltrombopag Glucuronide (M2) diffusion extracellular to periplasm (ELTR_GLCtex)
   Eltrombopag Glucuronide (M2) [extracellular space] <=> Eltrombopag Glucuronide (M2) [periplasm]

460. Glucuronate transport in via proton symport Eltrombopag Glucuronide (M2), periplasmatic (ELTR_GLCt2pp)
   Eltrombopag Glucuronide (M2) [periplasm] + H+ [periplasm] => Eltrombopag Glucuronide (M2) [cytosol] + H+ [cytosol]

461. Eltrombopag M3 (Glucuronide Conjugate) diffusion extracellular to periplasm (ELTR_M3tex)
   Eltrombopag M3 (Glucuronide Conjugate) [extracellular space] <=> Eltrombopag M3 (Glucuronide Conjugate) [periplasm]

462. Glucuronate transport in via proton symport Eltrombopag M3 (Glucuronide Conjugate), periplasmatic (ELTR_M3t2pp)
   Eltrombopag M3 (Glucuronide Conjugate) [periplasm] + H+ [periplasm] => Eltrombopag M3 (Glucuronide Conjugate) [cytosol] + H+ [cytosol]

463. Eltrombopag M4 (Glucuronide Conjugate) diffusion extracellular to periplasm (ELTR_M4tex)
   Eltrombopag M4 (Glucuronide Conjugate) [extracellular space] <=> Eltrombopag M4 (Glucuronide Conjugate) [periplasm]

464. Glucuronate transport in via proton symport Eltrombopag M4 (Glucuronide Conjugate), periplasmatic (ELTR_M4t2pp)
   Eltrombopag M4 (Glucuronide Conjugate) [periplasm] + H+ [periplasm] => Eltrombopag M4 (Glucuronide Conjugate) [cytosol] + H+ [cytosol]

465. beta-glucuronidase reaction product export Eltrombopag, periplasmatic (ELTRtepp)
   Eltrombopag [cytosol] => Eltrombopag [periplasm]

466. Eltrombopag diffusion extracellular to periplasm (ELTRtex)
   Eltrombopag [extracellular space] <=> Eltrombopag [periplasm]

467. 17beta-estradiol 3-glucosiduronic acid diffusion extracellular to periplasm (ESTRADIOLGLCtex)
   17beta-estradiol 3-glucosiduronic acid [extracellular space] <=> 17beta-estradiol 3-glucosiduronic acid [periplasm]

468. Glucuronate transport in via proton symport estradiol-17-glucuronide, periplasmatic (ESTRADIOLGLCt2ipp)
   17beta-estradiol 3-glucosiduronic acid [periplasm] + H+ [periplasm] => 17beta-estradiol 3-glucosiduronic acid [cytosol] + H+ [cytosol]

469. beta-glucuronidase reaction product export estradiol, periplasmatic (ESTRADIOLtepp)
   Estradiol c [cytosol] => Estradiol c [periplasm]

470. estradiol diffusion extracellular to periplasm (ESTRADIOLtex)
   Estradiol c [extracellular space] <=> Estradiol c [periplasm]

471. 16-Glucuronide-estriol diffusion extracellular to periplasm (ESTRIOLGLCtex)
   16-Glucuronide-estriol [extracellular space] <=> 16-Glucuronide-estriol [periplasm]

472. Glucuronate transport in via proton symport estriol-16-glucuronide, periplasmatic (ESTRIOLGLCt2pp)
   16-Glucuronide-estriol [periplasm] + H+ [periplasm] => 16-Glucuronide-estriol [cytosol] + H+ [cytosol]

473. beta-glucuronidase reaction product export estriol, periplasmatic (ESTRIOLtepp)
   Estriol c [cytosol] => Estriol c [periplasm]

474. estriol diffusion extracellular to periplasm (ESTRIOLtex)
   Estriol c [extracellular space] <=> Estriol c [periplasm]

475. estrone 3-glucosiduronic acid diffusion extracellular to periplasm (ESTRONEGLCtex)
   estrone 3-glucosiduronic acid [extracellular space] <=> estrone 3-glucosiduronic acid [periplasm]

476. Glucuronate transport in via proton symport Estrone-3-glucuronide, periplasmatic (ESTRONEGLCt2pp)
   estrone 3-glucosiduronic acid [periplasm] + H+ [periplasm] => estrone 3-glucosiduronic acid [cytosol] + H+ [cytosol]

477. estrone diffusion extracellular to periplasm (ESTRONEtex)
   Estrone cytosol [extracellular space] <=> Estrone cytosol [periplasm]

478. beta-glucuronidase reaction product export estrone, periplasmatic (ESTRONEtpp)
   Estrone cytosol [cytosol] => Estrone cytosol [periplasm]

479. etha[c] diffusion extracellular to periplasm (ETHAtex)
   Ethanolamine [extracellular space] <=> Ethanolamine [periplasm]

480. Ethanolamine transport in via proton symport, periplasmatic (ETHAt2pp)
   Ethanolamine [periplasm] + H+ [periplasm] => Ethanolamine [cytosol] + H+ [cytosol]

481. ethanesulfonate diffusion extracellular to periplasm (ETHSO3tex)
   ethanesulfonate [extracellular space] <=> ethanesulfonate [periplasm]

482. ethanesulfonate transport via ABC system, periplasmatic (ETHSO3abcpp)
   ATP [cytosol] + ethanesulfonate [periplasm] + H2O [cytosol] => ADP [cytosol] + ethanesulfonate [cytosol] + H+ [cytosol] + phosphate [cytosol]

483. ethanol diffusion extracellular to periplasm (ETOHtex)
   Ethanol [extracellular space] <=> Ethanol [periplasm]

484. ethanol reversible transport via proton symport, periplasmatic (ETOHt2rpp)
   Ethanol [periplasm] + H+ [periplasm] <=> Ethanol [cytosol] + H+ [cytosol]

485. Ezetimibe Glucuronide diffusion extracellular to periplasm (EZTMB_GLCtex)
   Ezetimibe Glucuronide [extracellular space] <=> Ezetimibe Glucuronide [periplasm]

486. Glucuronate transport in via proton symport Ezetimibe Glucuronide, periplasmatic (EZTMB_GLCt2pp)
   Ezetimibe Glucuronide [periplasm] + H+ [periplasm] => Ezetimibe Glucuronide [cytosol] + H+ [cytosol]

487. beta-glucuronidase reaction product export Ezetimibe, periplasmatic (EZTMBtepp)
   Ezetimibe [cytosol] => Ezetimibe [periplasm]

488. Ezetimibe diffusion extracellular to periplasm (EZTMBtex)
   Ezetimibe [extracellular space] <=> Ezetimibe [periplasm]

489. formaldehyde diffusion extracellular to periplasm (FALDtex)
   formaldehyde [extracellular space] <=> formaldehyde [periplasm]

490. Free Diffusion, periplasmatic (r1421pp)
   formaldehyde [periplasm] <=> formaldehyde [cytosol]

491. 5-Fluorocytosine diffusion extracellular to periplasm (FCSNtex)
   5-Fluorocytosine [extracellular space] <=> 5-Fluorocytosine [periplasm]

492. 5-fluorocytosine transport via Faciliated Diffusion, periplasmatic (FCSNtpp)
   5-Fluorocytosine [periplasm] <=> 5-Fluorocytosine [cytosol]

493. Fe2+ diffusion extracellular to periplasm (FE2tex)
   Fe2+ [extracellular space] <=> Fe2+ [periplasm]

494. iron (II) transport via ABC system, periplasmatic (FE2abcpp)
   ATP [cytosol] + Fe2+ [periplasm] + H2O [cytosol] => ADP [cytosol] + Fe2+ [cytosol] + H+ [cytosol] + phosphate [cytosol]

495. Fe3+ diffusion extracellular to periplasm (FE3tex)
   Fe3+ [extracellular space] <=> Fe3+ [periplasm]

496. iron (III) transport via ABC system, periplasmatic (FE3abcpp), EC 3.6.3.30
   ATP [cytosol] + Fe3+ [periplasm] + H2O [cytosol] => ADP [cytosol] + Fe3+ [cytosol] + H+ [cytosol] + phosphate [cytosol]

497. iron III transport, periplasmatic (FE3t4pp)
   Fe3+ [periplasm] => Fe3+ [cytosol]

498. Ferrichrome diffusion extracellular to periplasm (FECRMtex)
   Ferrichrome [extracellular space] <=> Ferrichrome [periplasm]

499. Ferrichrome transport via ABC module, periplasmatic (FECRMabcpp), EC 3.6.3.34
   ATP [cytosol] + Ferrichrome [periplasm] + H2O [cytosol] => ADP [cytosol] + Ferrichrome [cytosol] + H+ [cytosol] + phosphate [cytosol]

500. Folate secretion, periplasmatic (FOLtepp)
   Folate [cytosol] => Folate [periplasm]

501. Folate diffusion extracellular to periplasm (FOLtex)
   Folate [extracellular space] <=> Folate [periplasm]

502. Formate diffusion extracellular to periplasm (FORtex)
   Formate [extracellular space] <=> Formate [periplasm]

503. formate transport in via proton symport, periplasmatic (FORt2rpp)
   Formate [periplasm] + H+ [periplasm] <=> Formate [cytosol] + H+ [cytosol]

504. D-Fructuronate diffusion extracellular to periplasm (FRUURtex)
   D-Fructuronate [extracellular space] <=> D-Fructuronate [periplasm]

505. D-fructuronate transport via proton symport, reversible, periplasmatic (FRUURt2rpp)
   D-Fructuronate [periplasm] + H+ [periplasm] <=> D-Fructuronate [cytosol] + H+ [cytosol]

506. D-Fructose diffusion extracellular to periplasm (FRUtex)
   D-Fructose [extracellular space] <=> D-Fructose [periplasm]

507. D-fructose transport via PEP:Pyr PTS, periplasmatic (FRUptspp)
   D-Fructose [periplasm] + Phosphoenolpyruvate [cytosol] => D-Fructose 1-phosphate [cytosol] + Pyruvate [cytosol]

508. L-Fucose 1-phosphate diffusion extracellular to periplasm (FUC1P_Ltex)
   L-Fucose 1-phosphate [extracellular space] <=> L-Fucose 1-phosphate [periplasm]

509. Fucose 1-phosphate transport via phosphate antiport, periplasmatic (F1PPtpp)
   L-Fucose 1-phosphate [periplasm] + 2 phosphate [cytosol] <=> L-Fucose 1-phosphate [cytosol] + 2 phosphate [periplasm]

510. Fumarate diffusion extracellular to periplasm (FUMtex)
   Fumarate [extracellular space] <=> Fumarate [periplasm]

511. Fumarate transport via proton symport (2 H), periplasmatic (FUMt2_2pp)
   Fumarate [periplasm] + 2 H+ [periplasm] => Fumarate [cytosol] + 2 H+ [cytosol]

512. Fumarate transport via diffusion, periplasmatic (FUMtpp)
   Fumarate [cytosol] <=> Fumarate [periplasm]

513. fumarate irreversible transport via symport, periplasmatic (FUMt2pp)
   Fumarate [periplasm] + H+ [periplasm] => Fumarate [cytosol] + H+ [cytosol]

514. fluvstatin-glucuronide diffusion extracellular to periplasm (FVSGLUCtex)
   fluvstatin-glucuronide [extracellular space] <=> fluvstatin-glucuronide [periplasm]

515. Glucuronate transport in via proton symport fluvstatin-glucuronide, periplasmatic (FVSGLUCt2pp)
   fluvstatin-glucuronide [periplasm] + H+ [periplasm] => fluvstatin-glucuronide [cytosol] + H+ [cytosol]

516. des-isopropyl-dihydro-fluvastatin-tetranor-glucuronide diffusion extracellular to periplasm (FVSTETGLUtex)
   des-isopropyl-dihydro-fluvastatin-tetranor-glucuronide [extracellular space] <=> des-isopropyl-dihydro-fluvastatin-tetranor-glucuronide [periplasm]

517. Glucuronate transport in via proton symport des-isopropyl-dihydro-fluvastatin-tetranor-glucuronide, periplasmatic (FVSTETGLUt2pp)
   des-isopropyl-dihydro-fluvastatin-tetranor-glucuronide [periplasm] + H+ [periplasm] => des-isopropyl-dihydro-fluvastatin-tetranor-glucuronide [cytosol] + H+ [cytosol]

518. beta-glucuronidase reaction product export des-isopropyl-dihydro-fluvastatin-tetranor, periplasmatic (FVSTETtepp)
   des-isopropyl-dihydro-fluvastatin-tetranor [cytosol] => des-isopropyl-dihydro-fluvastatin-tetranor [periplasm]

519. des-isopropyl-dihydro-fluvastatin-tetranor diffusion extracellular to periplasm (FVSTETtex)
   des-isopropyl-dihydro-fluvastatin-tetranor [extracellular space] <=> des-isopropyl-dihydro-fluvastatin-tetranor [periplasm]

520. beta-glucuronidase reaction product export fluvastatin, periplasmatic (FVStepp)
   fluvastatin [cytosol] => fluvastatin [periplasm]

521. fluvastatin diffusion extracellular to periplasm (FVStex)
   fluvastatin [extracellular space] <=> fluvastatin [periplasm]

522. D-Glucose 6-phosphate diffusion extracellular to periplasm (G6Ptex)
   D-Glucose 6-phosphate [extracellular space] <=> D-Glucose 6-phosphate [periplasm]

523. Glucose-6-phosphate transport via phosphate antiport, periplasmatic (G6Pt6_2pp)
   D-Glucose 6-phosphate [periplasm] + 2 phosphate [cytosol] => D-Glucose 6-phosphate [cytosol] + 2 phosphate [periplasm]

524. D-Galactonate diffusion extracellular to periplasm (GALCTN_Dtex)
   D-Galactonate [extracellular space] <=> D-Galactonate [periplasm]

525. D-galactonate transport via proton symport, reversible, periplasmatic (GALCTNt2rpp)
   D-Galactonate [periplasm] + H+ [periplasm] <=> D-Galactonate [cytosol] + H+ [cytosol]

526. D-Galactarate diffusion extracellular to periplasm (GALCT_Dtex)
   D-Galactarate [extracellular space] <=> D-Galactarate [periplasm]

527. galactarate transport in via proton symport, periplasmatic (GALACtpp)
   D-Galactarate [periplasm] + H+ [periplasm] <=> D-Galactarate [cytosol] + H+ [cytosol]

528. galactitol diffusion extracellular to periplasm (GALTtex)
   galactitol [extracellular space] <=> galactitol [periplasm]

529. Galactitol transport via PEP:Pyr PTS, periplasmatic (GALTptspp)
   galactitol [periplasm] + Phosphoenolpyruvate [cytosol] => Galactitol 1-phosphate [cytosol] + Pyruvate [cytosol]

530. galacturonate transport in via proton symport, periplasmatic (GALURt2rpp)
   D-Galacturonate [cytosol] + H+ [cytosol] <=> D-Galacturonate [periplasm] + H+ [periplasm]

531. D-Galacturonate diffusion extracellular to periplasm (GALURtex)
   D-Galacturonate [extracellular space] <=> D-Galacturonate [periplasm]

532. D-Galactose diffusion extracellular to periplasm (GALtex)
   D-Galactose [extracellular space] <=> D-Galactose [periplasm]

533. D-galactose transport via ABC system, periplasmatic (GALabcpp), EC 3.6.3.17
   ATP [cytosol] + D-Galactose [periplasm] + H2O [cytosol] => ADP [cytosol] + D-Galactose [cytosol] + H+ [cytosol] + phosphate [cytosol]

534. Galactose Transport (Uniport), periplasmatic (GALt1rpp)
   D-Galactose [periplasm] <=> D-Galactose [cytosol]

535. D-Galactose Transport via Proton Symport, periplasmatic (GALt2_2ipp)
   D-Galactose [periplasm] + 2 H+ [periplasm] => D-Galactose [cytosol] + 2 H+ [cytosol]

536. D-Glucosamine diffusion extracellular to periplasm (GAMtex)
   D-Glucosamine [extracellular space] <=> D-Glucosamine [periplasm]

537. D-glucosamine transport via PEP:Pyr PTS, periplasmatic (GAMptspp)
   D-Glucosamine [periplasm] + Phosphoenolpyruvate [cytosol] => D-Glucosamine 6-phosphate [cytosol] + Pyruvate [cytosol]

538. gamma-butyrobetaine transport, periplasmatic (GBBTNtpp)
   gamma-butyrobetaine [cytosol] => gamma-butyrobetaine [periplasm]

539. glucuronide-conjugate of 3-methoxy-acetaminophen diffusion extracellular to periplasm (GLC3MEACPtex)
   glucuronide-conjugate of 3-methoxy-acetaminophen [extracellular space] <=> glucuronide-conjugate of 3-methoxy-acetaminophen [periplasm]

540. Glucuronate transport in via proton symport glucuronide-conjugate of 3-methoxy-acetaminophen, periplasmatic (GLC3MEACPt2pp)
   glucuronide-conjugate of 3-methoxy-acetaminophen [periplasm] + H+ [periplasm] => glucuronide-conjugate of 3-methoxy-acetaminophen [cytosol] + H+ [cytosol]

541. D-gluconate diffusion extracellular to periplasm (GLCNtex)
   D-gluconate [extracellular space] <=> D-gluconate [periplasm]

542. D-gluconate transport via proton symport, reversible, periplasmatic (GLCNt2rpp)
   D-gluconate [periplasm] + H+ [periplasm] <=> D-gluconate [cytosol] + H+ [cytosol]

543. D-glucarate(2-) diffusion extracellular to periplasm (GLCRtex)
   D-glucarate(2-) [extracellular space] <=> D-glucarate(2-) [periplasm]

544. glucarate transport in via proton symport, periplasmatic (GLCRt2pp)
   D-glucarate(2-) [periplasm] + H+ [periplasm] <=> D-glucarate(2-) [cytosol] + H+ [cytosol]

545. D-glucuronate diffusion extracellular to periplasm (GLCURtex)
   D-glucuronate [extracellular space] <=> D-glucuronate [periplasm]

546. glucuronate transport in via proton symport, periplasmatic (GLCURt2rpp)
   D-glucuronate [periplasm] + H+ [periplasm] <=> D-glucuronate [cytosol] + H+ [cytosol]

547. D-glucose diffusion extracellular to periplasm (GLC_Dtex)
   D-glucose [extracellular space] <=> D-glucose [periplasm]

548. D-glucose transport via ABC system, periplasmatic (GLCabcpp), EC 3.6.3.17
   ATP [cytosol] + D-glucose [periplasm] + H2O [cytosol] => ADP [cytosol] + D-glucose [cytosol] + H+ [cytosol] + phosphate [cytosol]

549. D-glucose transport via PEP:Pyr PTS, periplasmatic (GLCptspp)
   D-glucose [periplasm] + Phosphoenolpyruvate [cytosol] => D-Glucose 6-phosphate [cytosol] + Pyruvate [cytosol]

550. L-glutamine diffusion extracellular to periplasm (GLN_Ltex)
   L-glutamine [extracellular space] <=> L-glutamine [periplasm]

551. L-glutamine transport via ABC system, periplasmatic (GLNabcpp), EC 3.6.3.21
   ATP [cytosol] + L-glutamine [periplasm] + H2O [cytosol] => ADP [cytosol] + L-glutamine [cytosol] + H+ [cytosol] + phosphate [cytosol]

552. L-glutamine reversible transport via proton symport, periplasmatic (GLNt2rpp)
   L-glutamine [periplasm] + H+ [periplasm] <=> L-glutamine [cytosol] + H+ [cytosol]

553. Galantamine Glucuronide diffusion extracellular to periplasm (GLTMN_GLCtex)
   Galantamine Glucuronide [extracellular space] <=> Galantamine Glucuronide [periplasm]

554. Glucuronate transport in via proton symport Galantamine Glucuronide, periplasmatic (GLTMN_GLCt2pp)
   Galantamine Glucuronide [periplasm] + H+ [periplasm] => Galantamine Glucuronide [cytosol] + H+ [cytosol]

555. beta-glucuronidase reaction product export Galantamine, periplasmatic (GLTMNtepp)
   Galantamine [cytosol] => Galantamine [periplasm]

556. Galantamine diffusion extracellular to periplasm (GLTMNtex)
   Galantamine [extracellular space] <=> Galantamine [periplasm]

557. L-glutamate diffusion extracellular to periplasm (GLU_Ltex)
   L-glutamate [extracellular space] <=> L-glutamate [periplasm]

558. L-glutamate transport via ABC system, periplasmatic (GLUabcpp), EC 3.6.3.21
   ATP [cytosol] + L-glutamate [periplasm] + H2O [cytosol] => ADP [cytosol] + L-glutamate [cytosol] + H+ [cytosol] + phosphate [cytosol]

559. L-glutamate transport in via proton symport, periplasmatic (GLUt2pp)
   L-glutamate [periplasm] + H+ [periplasm] => L-glutamate [cytosol] + H+ [cytosol]

560. Major Facilitator (Mfs) Tcdb:2.A.18.6.3, periplasmatic (r1144pp)
   L-glutamate [periplasm] + Sodium [periplasm] => L-glutamate [cytosol] + Sodium [cytosol]

561. Glycyl-L-asparagine diffusion extracellular to periplasm (GLYASNtex)
   Glycyl-L-asparagine [extracellular space] <=> Glycyl-L-asparagine [periplasm]

562. Glycyl-L-asparagine transport via ABC system, periplasmatic (GLYASNabcpp)
   ATP [cytosol] + Glycyl-L-asparagine [periplasm] + H2O [cytosol] => ADP [cytosol] + Glycyl-L-asparagine [cytosol] + H+ [cytosol] + phosphate [cytosol]

563. Glycyl-L-aspartate diffusion extracellular to periplasm (GLYASPtex)
   Glycyl-L-aspartate [extracellular space] <=> Glycyl-L-aspartate [periplasm]